AGORA2 Campylobacter jejuni subsp jejuni LMG 23269: Phenylalanine metabolism
Organism: Campylobacter jejuni subsp jejuni LMG 23269
11 reactions and 12 genes.

1. 3-deoxy-D-arabino-heptulosonate 7-phosphate synthetase (DDPA), EC 4.1.2.15
   D-Erythrose 4-phosphate + Water + Phosphoenolpyruvate => 2-Dehydro-3-deoxy-D-arabino-heptonate 7-phosphate + hydrogenphosphate  (cytosol)
   Genes: CJE114_RS02700 and unknown genes
   MetaNetX MNXR1486

2. 3-dehydroquinate synthase (DHQS), EC 4.2.3.4
   2-Dehydro-3-deoxy-D-arabino-heptonate 7-phosphate => 3-Dehydroquinate + hydrogenphosphate  (cytosol)
   MetaNetX MNXR1594

3. 3-dehydroquinate dehydratase, irreversible (DHQTi), EC 4.2.1.10
   3-Dehydroquinate => 3-Dehydroshikimate + Water  (cytosol)
   Genes: CJE114_RS03180 or WP_002852001.1
   MetaNetX MNXR55233

4. shikimate dehydrogenase (SHK3Dr), EC 1.1.1.25
   3-Dehydroshikimate + proton + Nicotinamide adenine dinucleotide phosphate - reduced <=> Nicotinamide adenine dinucleotide phosphate + Shikimate  (cytosol)
   Genes: CJE114_RS06980 or WP_002858718.1
   MetaNetX MNXR55917

5. shikimate kinase (SHKK), EC 2.7.1.71
   ATP + Shikimate => ADP + proton + Shikimate 5-phosphate  (cytosol)
   Genes: 889244.3.116_1.peg
   MetaNetX MNXR4842

6. 3-phosphoshikimate 1-carboxyvinyltransferase (PSCVT), EC 2.5.1.19
   Phosphoenolpyruvate + Shikimate 5-phosphate <=> 5-O-(1-Carboxyvinyl)-3-phosphoshikimate + hydrogenphosphate  (cytosol)
   Genes: 889244.3.1494_6.peg
   MetaNetX MNXR4464

7. chorismate synthase (CHORS), EC 4.2.3.5
   5-O-(1-Carboxyvinyl)-3-phosphoshikimate => chorismate + hydrogenphosphate  (cytosol)
   Genes: 889244.3.983_9.peg
   MetaNetX MNXR1160

8. chorismate mutase (CHORM), EC 5.4.99.5
   chorismate => Prephenate  (cytosol)
   Genes: 889244.3.1217_10_13.peg
   MetaNetX MNXR1159

9. L-arogenate:2-oxoglutarate aminotransferase (LARGNAT), EC 2.6.1.57
   L-Arogenate + Oxaloacetate <=> L-aspartate + Prephenate  (cytosol)
   Genes: 889244.3.1124_21.peg or 889244.3.1216_17_20.peg or 889244.3.1216_17_20.peg or 889244.3.938_21.peg
   MetaNetX MNXR8691

10. prephenate dehydratase (PPNDH), EC 4.2.1.51
   proton + Prephenate => Carbon dioxide + Water + keto-phenylpyruvate  (cytosol)
   Genes: 889244.3.1217_10_13.peg
   MetaNetX MNXR4404

11. Phenylalanine Transaminase (PHETA1), EC 2.6.1.1, 2.6.1.42, 2.6.1.5, 2.6.1.57, 2.6.1.58, 2.6.1.9
   2-Oxoglutarate + L-phenylalanine <=> L-glutamate + keto-phenylpyruvate  (cytosol)
   Genes: 889244.3.1124_21.peg or 889244.3.1216_17_20.peg or 889244.3.1216_17_20.peg or 889244.3.938_21.peg
   Rhea 25155; KEGG R00694; MetaNetX MNXR102631

Genes: 889244.3.1217_10_13.peg, 889244.3.983_9.peg, CJE114_RS02700, CJE114_RS03180, WP_002852001.1, 889244.3.1124_21.peg, 889244.3.1216_17_20.peg, 889244.3.938_21.peg, 889244.3.1494_6.peg, CJE114_RS06980, WP_002858718.1, 889244.3.116_1.peg